Tyrosine metabolism in Salmonella enterica subsp enterica serovar Agona str 12 A 06
Subsystem of AGORA2 Salmonella enterica subsp enterica serovar Agona str 12 A 06, a genome-scale metabolic model of Salmonella enterica subsp enterica serovar Agona str 12 A 06, version 2.01. It holds 20 reactions and 29 genes.

- 3,4-Dihydroxymandelaldehyde + proton + Nicotinamide adenine dinucleotide - reduced <=> 3,4-Dihydroxyphenylethyleneglycol + Nicotinamide adenine dinucleotide in the cytosol. 3, 4-Dihydroxyphenylethyleneglycol:NAD+ Oxidoreductase (EC 1.1.1.1), encoded by SA12_RS11430 or SA12_RS10485 or WP_000152567.1 or WP_000864936.1 or SA12_RS20815. Rhea 31150; KEGG R04880; MetaNetX MNXR94833.
- 3-Hydroxyphenylacetate + proton + Nicotinamide adenine dinucleotide - reduced + O2 => (3,4-dihydroxyphenyl)acetate + Water + Nicotinamide adenine dinucleotide in the cytosol. 3-Hydroxyphenylacetate,NADH:oxygen oxidoreductase (3-hydroxylating) (EC 1.14.13.3), encoded by SA12_RS15990. MetaNetX MNXR15304.
- (3,4-dihydroxyphenyl)acetate + O2 => 5-Carboxymethyl-2-hydroxymuconate semialdehyde + proton in the cytosol. 3,4-dihydroxyphenylacetate 2,3-dioxygenase (EC 1.13.11.15), encoded by (SA12_RS16010 or WP_000516978.1) or (WP_000516978.1 or SA12_RS16010). MetaNetX MNXR56777.
- 5-Carboxymethyl-2-hydroxymuconate semialdehyde + Water + Nicotinamide adenine dinucleotide => 5-Carboxymethyl-2-hydroxymuconate + 2 proton + Nicotinamide adenine dinucleotide - reduced in the cytosol. 4 carboxy 2 hydroxymuconate 6 semialdehyde dehydrogenase (EC 1.1.1.312), encoded by SA12_RS16005 or WP_000723524.1. MetaNetX MNXR56603.
- 5-Carboxymethyl-2-hydroxymuconate <=> 5-Carboxy-2-oxohept-3-enedioate in the cytosol. 5 carboxymethyl 2 hydroxymuconate delta isomerase (EC 5.3.3.10), encoded by SA12_RS16015. MetaNetX MNXR81415.
- 5-Carboxy-2-oxohept-3-enedioate + proton => 2-Hydroxyhepta-2-4-dienedioate + Carbon dioxide in the cytosol. 5 carboxy 2 oxohept 3 enedioate decarboxylation (EC 4.1.1.68), encoded by SA12_RS16000. MetaNetX MNXR85217.
- 2-Hydroxyhepta-2-4-dienedioate <=> 2-Oxohept-3-ene-1,7-dioate in the cytosol. 2-hydroxyhepta-2,4-diene-1,7-dioate isomerase (EC 4.1.1.68), encoded by WP_000679210.1 or SA12_RS16000. MetaNetX MNXR85184.
- 2-Oxohept-3-ene-1,7-dioate + Water => 2,4-Dihydroxyhept-2-enedioate in the cytosol. 2-oxo-hept-3-ene-1,7-dioate hydratase (EC 4.2.1.-), encoded by SA12_RS16020 or WP_000884794.1. MetaNetX MNXR83522.
- 2,4-Dihydroxyhept-2-enedioate => Pyruvate + Succinic semialdehyde in the cytosol. 2,4-dihydroxyhept-2-ene-1,7-dioic acid aldolase (EC 4.1.2.52), encoded by SA12_RS16025. MetaNetX MNXR59271.
- 2,5-dihydroxybenzoate + O2 <=> proton + Maleylpyruvate in the cytosol. Gentisate:oxygen 1,2-oxidoreductase (decyclizing), encoded by SA12_RS18360 or WP_001289857.1.
- Maleylpyruvate <=> 3-Fumarylpyruvate in the cytosol. 3-Maleylpyruvate cis-trans-isomerase, encoded by WP_000861341.1 or WP_000969432.1.
- L-Arogenate + Nicotinamide adenine dinucleotide <=> Carbon dioxide + Nicotinamide adenine dinucleotide - reduced + L-tyrosine in the cytosol. Arogenate dehydrogenase (NAD+) (EC 1.3.1.43), encoded by 1265612.3.3177_10_23.peg. MetaNetX MNXR7251.
- S-Adenosyl-L-methionine + Nicotinamide adenine dinucleotide phosphate - reduced + L-tyrosine <=> 5-Deoxyadenosine + proton + Iminoglycine + L-methionine + Nicotinamide adenine dinucleotide phosphate + p-Cresol in the cytosol. 2-iminoacetate synthase, encoded by 1265612.3.4681.peg.
- 2-Oxoglutarate + L-tyrosine <=> 3-(4-hydroxyphenyl)pyruvate + L-glutamate in the cytosol. Tyrosine Transaminase (EC 2.6.1.1, 2.6.1.5, 2.6.1.57, 2.6.1.9), encoded by 1265612.3.3048_16.peg or 1265612.3.3237_21.peg or 1265612.3.3661_20.peg. KEGG R00734; MetaNetX MNXR105000.
- 2 3-(4-hydroxyphenyl)pyruvate + O2 => 2 4-hydroxyphenylacetate + 2 Carbon dioxide in the cytosol. 4-Hydroxyphenylpyruvate:oxygen oxidoreductase (decarboxylating), encoded by WP_000815324.1.
- 4-hydroxyphenylacetate + proton + Nicotinamide adenine dinucleotide - reduced + O2 => (3,4-dihydroxyphenyl)acetate + Water + Nicotinamide adenine dinucleotide in the cytosol. 4-hydroxyphenylacetate,nadh[c]:oxygen oxidoreductase (3-hydroxylating) (EC 1.14.13.3), encoded by SA12_RS15990. MetaNetX MNXR72011.
- Nicotinamide adenine dinucleotide + Prephenate => 3-(4-hydroxyphenyl)pyruvate + Carbon dioxide + Nicotinamide adenine dinucleotide - reduced in the cytosol. prephenate dehydrogenase (EC 1.3.1.12), encoded by 1265612.3.3177_10_23.peg. MetaNetX MNXR4402.
- Nicotinamide adenine dinucleotide phosphate + Prephenate => 3-(4-hydroxyphenyl)pyruvate + Carbon dioxide + Nicotinamide adenine dinucleotide phosphate - reduced in the cytosol. PrephenateNADP+ oxidoreductase(decarboxylating) (EC 1.3.1.13), encoded by SA12_RS15455. MetaNetX MNXR4403.
- ATP + proton + Protein tyrosine <=> Protein Tyrosine Phosphate + ADP in the cytosol. ATP:[protein]-L-tyrosine O-phosphotransferase (receptor-type), encoded by WP_001145339.1.
- S-Adenosyl-L-methionine + Tyramine => N-methyltyraminium + S-Adenosyl-L-homocysteine + proton in the cytosol. Catechol O-Methyltransferase (EC 2.1.1.6), encoded by SA12_RS17560. MetaNetX MNXR7608.

Genes: 1265612.3.4681.peg, SA12_RS11430, SA12_RS10485, WP_000152567.1, WP_000864936.1, SA12_RS20815, WP_000815324.1, SA12_RS15990, SA12_RS16005, WP_000723524.1, SA12_RS16000, SA12_RS16015, SA12_RS16025, SA12_RS16010, WP_000516978.1, SA12_RS18360, WP_001289857.1, WP_000679210.1, 1265612.3.3177_10_23.peg, WP_000861341.1, WP_000969432.1, SA12_RS16020, WP_000884794.1, SA12_RS15455, WP_001145339.1, SA12_RS17560, 1265612.3.3048_16.peg, 1265612.3.3237_21.peg, 1265612.3.3661_20.peg